Lactobacillus salivarius strain LMG 14477 (Tjmoutinho/Lactobacillus): Fructose and mannose metabolism
Organism: Ligilactobacillus salivarius
10 reactions and 12 genes.
The model file names no subsystems; reactions are grouped by the subsystem or pathway that their identifiers have in BiGG, VMH, KEGG or MetaCyc, so a group may be only a fragment of its pathway.

1. D-sorbitol-6-phosphate:NAD 2-oxidoreductase, EC 1.1.1.140
   NAD + Sorbitol 6-phosphate <-> NADH + H+ + D-fructose-6-phosphate  (cytosol)
   Genes: 1624__SBML_DOTESBML_DOT__peg_._29 or 1624__SBML_DOTESBML_DOT__peg_._29

2. ATP:6-deoxy-L-galactose 1-phosphotransferase, EC 2.7.1.52
   ATP + L-Fucose <-> ADP + H+ + L-Fucose 1-phosphate  (cytosol)
   Genes: 1624__SBML_DOTESBML_DOT__peg_._145

3. ATP:D-fructose 1-phosphotransferase, EC 2.7.1.3
   ATP + D-Fructose <-> ADP + H+ + D-fructose-1-phosphate  (cytosol)
   Genes: 1624__SBML_DOTESBML_DOT__peg_._1764

4. ATP:D-fructose-1-phosphate 6-phosphotransferase, EC 2.7.1.56
   ATP + D-fructose-1-phosphate <-> ADP + H+ + D-fructose-1,6-bisphosphate  (cytosol)
   Genes: 1624__SBML_DOTESBML_DOT__peg_._145 or 1624__SBML_DOTESBML_DOT__peg_._502

5. D-Fructose 1-phosphate D-glyceraldehyde-3-phosphate-lyase, EC 4.1.2.13
   D-fructose-1-phosphate <-> Glycerone-phosphate + D-Glyceraldehyde  (cytosol)
   Genes: 1624__SBML_DOTESBML_DOT__peg_._529

6. L-Rhamnulose-1-phosphate lactaldehyde-lyase, EC 4.1.2.19
   L-Rhamnulose 1-phosphate <-> Glycerone-phosphate + L-Lactaldehyde  (cytosol)
   Genes: 1624__SBML_DOTESBML_DOT__peg_._2005 or (1624__SBML_DOTESBML_DOT__peg_._1720 or 1624__SBML_DOTESBML_DOT__peg_._88)

7. ATP:D-glyceraldehyde 3-phosphotransferase, EC 2.7.1.28
   ATP + D-Glyceraldehyde <-> ADP + H+ + Glyceraldehyde3-phosphate  (cytosol)
   Genes: 1624__SBML_DOTESBML_DOT__peg_._1931

8. L-Rhamnose ketol-isomerase, EC 5.3.1.14
   L-Rhamnose <-> L-Rhamnulose  (cytosol)
   Genes: 1624__SBML_DOTESBML_DOT__peg_._2004 or 1624__SBML_DOTESBML_DOT__peg_._2004

9. ATP:L-rhamnulose 1-phosphotransferase, EC 2.7.1.5
   ATP + L-Rhamnulose <-> ADP + H+ + L-Rhamnulose 1-phosphate  (cytosol)
   Genes: 1624__SBML_DOTESBML_DOT__peg_._2002

10. D-Mannose 6-phosphate 1,6-phosphomutase, EC 5.4.2.8
   D-mannose-6-phosphate <-> D-Mannose1-phosphate  (cytosol)
   Genes: 1624__SBML_DOTESBML_DOT__peg_._1375

Genes: 1624__SBML_DOTESBML_DOT__peg_._1931, 1624__SBML_DOTESBML_DOT__peg_._145, 1624__SBML_DOTESBML_DOT__peg_._502, 1624__SBML_DOTESBML_DOT__peg_._2002, 1624__SBML_DOTESBML_DOT__peg_._29, 1624__SBML_DOTESBML_DOT__peg_._1764, 1624__SBML_DOTESBML_DOT__peg_._529, 1624__SBML_DOTESBML_DOT__peg_._2004, 1624__SBML_DOTESBML_DOT__peg_._2005, 1624__SBML_DOTESBML_DOT__peg_._1720, 1624__SBML_DOTESBML_DOT__peg_._88, 1624__SBML_DOTESBML_DOT__peg_._1375